Glycerophospholipid metabolism in an organism or community that the file does not name
Subsystem of P2_G9 (Mvgnu/glyclact), a genome-scale metabolic model of an organism or community that the file does not name. It holds 142 reactions and 27 genes.
The model file names no subsystems; reactions are grouped by the subsystem or pathway that their identifiers have in BiGG, VMH, KEGG or MetaCyc, so a group may be only a fragment of its pathway.

1. 2-acyl-glycerophospho-ethanolamine acyltransferase (n-C14:0) (2AGPEAT140)
   2-Acyl-sn-glycero-3-phosphoethanolamine (n-C14:0) + ATP + Tetradecanoate (n-C14:0) => AMP + Phosphatidylethanolamine (ditetradecanoyl, n-C14:0) + Diphosphate  (cytosol)
   Genes: KEHDBFFF_01615

2. 2-acyl-glycerophospho-ethanolamine acyltransferase (n-C16:0) (2AGPEAT160), EC 2.3.1.40
   2-Acyl-sn-glycero-3-phosphoethanolamine (n-C16:0) + ATP + Hexadecanoate (n-C16:0) => AMP + Phosphatidylethanolamine (dihexadecanoyl, n-C16:0) + Diphosphate  (cytosol)
   Genes: KEHDBFFF_01615

3. 2-acyl-glycerophospho-ethanolamine acyltransferase (n-C18:0) (2AGPEAT180), EC 2.3.1.40
   2-Acyl-sn-glycero-3-phosphoethanolamine (n-C18:0) + ATP + Octadecanoate (n-C18:0) => AMP + Phosphatidylethanolamine (dioctadecanoyl, n-C18:0) + Diphosphate  (cytosol)
   Genes: KEHDBFFF_01615

4. 2-acyl-glycerophospho-ethanolamine acyltransferase (n-C18:1) (2AGPEAT181)
   2-Acyl-sn-glycero-3-phosphoethanolamine (n-C18:1) + ATP + Octadecenoate (n-C18:1) => AMP + Phosphatidylethanolamine (dioctadec-11-enoyl, n-C18:1) + Diphosphate  (cytosol)
   Genes: KEHDBFFF_01615

5. 2-acyl-glycerophospho-glycerol acyltransferase (n-C14:0) (2AGPGAT140)
   2-Acyl-sn-glycero-3-phosphoglycerol (n-C14:0) + ATP + Tetradecanoate (n-C14:0) => AMP + Phosphatidylglycerol (ditetradecanoyl, n-C14:0) + Diphosphate  (cytosol)
   Genes: KEHDBFFF_01615

6. 2-acyl-glycerophospho-glycerol acyltransferase (n-C16:0) (2AGPGAT160)
   2-Acyl-sn-glycero-3-phosphoglycerol (n-C16:0) + ATP + Hexadecanoate (n-C16:0) => AMP + Phosphatidylglycerol (dihexadecanoyl, n-C16:0) + Diphosphate  (cytosol)
   Genes: KEHDBFFF_01615

7. 2-acyl-glycerophospho-glycerol acyltransferase (n-C18:0) (2AGPGAT180)
   2-Acyl-sn-glycero-3-phosphoglycerol (n-C18:0) + ATP + Octadecanoate (n-C18:0) => AMP + Phosphatidylglycerol (dioctadecanoyl, n-C18:0) + Diphosphate  (cytosol)
   Genes: KEHDBFFF_01615

8. 2-acyl-glycerophospho-glycerol acyltransferase (n-C18:1) (2AGPGAT181)
   2-Acyl-sn-glycero-3-phosphoglycerol (n-C18:1) + ATP + Octadecenoate (n-C18:1) => AMP + Phosphatidylglycerol (dioctadec-11-enoyl, n-C18:1) + Diphosphate  (cytosol)
   Genes: KEHDBFFF_01615

9. Acyl-(acyl carrier protein):phosphate acyltransferase (C12:0) (ACPPAT120)
   Dodecanoyl-ACP (n-C12:0ACP) + H+ + Phosphate => Acyl carrier protein + Dodecanoly-phosphate (n-C12:0)  (cytosol)
   Genes: KEHDBFFF_03507 or (KEHDBFFF_00765 and KEHDBFFF_00769)

10. Acyl-phosphate:glycerol-3-phosphate acyltransferase (C12:0) (APG3PAT120)
   Dodecanoly-phosphate (n-C12:0) + Glycerol 3-phosphate => 1-dodecanoyl-sn-glycerol 3-phosphate + H+ + Phosphate  (cytosol)
   Genes: KEHDBFFF_02379

11. 1-tetradecanoyl-sn-glycerol 3-phosphate O-acyltransferase (n-C12:0) (AGPAT120), EC 2.3.1.51
   1-dodecanoyl-sn-glycerol 3-phosphate + Dodecanoyl-ACP (n-C12:0ACP) => Acyl carrier protein + 1,2-didodecanoyl-sn-glycerol 3-phosphate  (cytosol)
   Genes: KEHDBFFF_02425 or KEHDBFFF_04133

12. CDP-diacylglycerol synthetase (n-C12:0) (DASYN120), EC 2.7.7.41
   CTP + H+ + 1,2-didodecanoyl-sn-glycerol 3-phosphate => CDP-1,2-didodecanoylglycerol + Diphosphate  (cytosol)
   Genes: KEHDBFFF_04132 or KEHDBFFF_04599

13. CDP-Diacylglycerol pyrophostatase (n-C12:0) (CDAPPA120), EC 3.6.1.26
   CDP-1,2-didodecanoylglycerol + H2O => CMP + 2 H+ + 1,2-didodecanoyl-sn-glycerol 3-phosphate  (cytosol)
   Genes: KEHDBFFF_01312

14. Phosphatidate phosphatase (n-C12:0) (PAPA120)
   H2O + 1,2-didodecanoyl-sn-glycerol 3-phosphate => 1,2-Diacyl-sn-glycerol (didodecanoyl, n-C12:0) + Phosphate  (cytosol)
   Genes: KEHDBFFF_02755

15. Diacylglycerol kinase (n-C12:0) (DAGK120)
   1,2-Diacyl-sn-glycerol (didodecanoyl, n-C12:0) + ATP => ADP + H+ + 1,2-didodecanoyl-sn-glycerol 3-phosphate  (cytosol)
   Genes: KEHDBFFF_04161

16. Phosphatidylglycerol synthase (n-C12:0) (PGSA120), EC 2.7.8.5
   CDP-1,2-didodecanoylglycerol + Glycerol 3-phosphate => CMP + H+ + Phosphatidylglycerophosphate (didodecanoyl, n-C12:0)  (cytosol)
   Genes: KEHDBFFF_02134

17. Phosphatidylglycerol phosphate phosphatase (n-C14:0) (PGPP120), EC 3.1.3.27
   H2O + Phosphatidylglycerophosphate (didodecanoyl, n-C12:0) => Phosphatidylglycerol (didodecanoyl, n-C12:0) + Phosphate  (cytosol)
   Genes: KEHDBFFF_00093 or KEHDBFFF_02755

18. Phosphatidylserine syntase (n-C12:0) (PSSA120), EC 2.7.8.8
   CDP-1,2-didodecanoylglycerol + L-Serine => CMP + H+ + Phosphatidylserine (didodecanoyl, n-C12:0)  (cytosol)
   Genes: KEHDBFFF_03964

19. Phosphatidylserine decarboxylase (n-C12:0) (PSD120), EC 4.1.1.65
   H+ + Phosphatidylserine (didodecanoyl, n-C12:0) => CO2 + Phosphatidylethanolamine (didodecanoyl, n-C12:0)  (cytosol)
   Genes: KEHDBFFF_04264

20. Acylphosphatase (C12:0) (APH120)
   Dodecanoly-phosphate (n-C12:0) + H2O => Dodecanoate (n-C12:0) + 2 H+ + Phosphate  (cytosol)
   Genes: KEHDBFFF_00685

21. 2-acyl-glycerophospho-ethanolamine acyltransferase (n-C12:0) (2AGPEAT120)
   2-Acyl-sn-glycero-3-phosphoethanolamine (n-C12:0) + ATP + Dodecanoate (n-C12:0) => AMP + Phosphatidylethanolamine (didodecanoyl, n-C12:0) + Diphosphate  (cytosol)
   Genes: KEHDBFFF_01615

22. 2-acyl-glycerophospho-glycerol acyltransferase (n-C12:0) (2AGPGAT120)
   2-Acyl-sn-glycero-3-phosphoglycerol (n-C12:0) + ATP + Dodecanoate (n-C12:0) => AMP + Phosphatidylglycerol (didodecanoyl, n-C12:0) + Diphosphate  (cytosol)
   Genes: KEHDBFFF_01615

23. Acyl-(acyl carrier protein):phosphate acyltransferase (C14:1) (ACPPAT141)
   H+ + Phosphate + Cis-tetradec-7-enoyl-[acyl-carrier protein] (n-C14:1) => Acyl carrier protein + Tetradecanoyl-phosphate (n-C14:1)  (cytosol)
   Genes: KEHDBFFF_03507 or (KEHDBFFF_00765 and KEHDBFFF_00769)

24. Acyl-phosphate:glycerol-3-phosphate acyltransferase (C14:1) (APG3PAT141)
   Glycerol 3-phosphate + Tetradecanoyl-phosphate (n-C14:1) => 1-tetradec-7-enoyl-sn-glycerol 3-phosphate + H+ + Phosphate  (cytosol)
   Genes: KEHDBFFF_02379

25. 1-tetradec-7-enoyl-sn-glycerol 3-phosphate O-acyltransferase (n-C14:1) (AGPAT141), EC 2.3.1.51
   1-tetradec-7-enoyl-sn-glycerol 3-phosphate + Cis-tetradec-7-enoyl-[acyl-carrier protein] (n-C14:1) => Acyl carrier protein + 1,2-ditetradec-7-enoyl-sn-glycerol 3-phosphate  (cytosol)
   Genes: KEHDBFFF_02425 or KEHDBFFF_04133

26. CDP-diacylglycerol synthetase (n-C14:1) (DASYN141), EC 2.7.7.41
   CTP + H+ + 1,2-ditetradec-7-enoyl-sn-glycerol 3-phosphate => CDP-1,2-ditetradec-7-enoylglycerol + Diphosphate  (cytosol)
   Genes: KEHDBFFF_04132 or KEHDBFFF_04599

27. CDP-Diacylglycerol pyrophostatase (n-C14:1) (CDAPPA141), EC 3.6.1.26
   CDP-1,2-ditetradec-7-enoylglycerol + H2O => CMP + 2 H+ + 1,2-ditetradec-7-enoyl-sn-glycerol 3-phosphate  (cytosol)
   Genes: KEHDBFFF_01312

28. Phosphatidate phosphatase (n-C14:1) (PAPA141)
   H2O + 1,2-ditetradec-7-enoyl-sn-glycerol 3-phosphate => 1,2-Diacyl-sn-glycerol (ditetradec-7-enoyl, n-C14:1) + Phosphate  (cytosol)
   Genes: KEHDBFFF_02755

29. Diacylglycerol kinase (n-C14:1) (DAGK141)
   1,2-Diacyl-sn-glycerol (ditetradec-7-enoyl, n-C14:1) + ATP => ADP + H+ + 1,2-ditetradec-7-enoyl-sn-glycerol 3-phosphate  (cytosol)
   Genes: KEHDBFFF_04161

30. Phosphatidylglycerol synthase (n-C14:1) (PGSA141)
   CDP-1,2-ditetradec-7-enoylglycerol + Glycerol 3-phosphate => CMP + H+ + Phosphatidylglycerophosphate (ditetradec-7-enoyl, n-C14:1)  (cytosol)
   Genes: KEHDBFFF_02134

31. Phosphatidylglycerol phosphate phosphatase (n-C14:1) (PGPP141)
   H2O + Phosphatidylglycerophosphate (ditetradec-7-enoyl, n-C14:1) => Phosphatidylglycerol (ditetradec-7-enoyl, n-C14:1) + Phosphate  (cytosol)
   Genes: KEHDBFFF_00093 or KEHDBFFF_02755

32. Phosphatidylserine syntase (n-C14:1) (PSSA141)
   CDP-1,2-ditetradec-7-enoylglycerol + L-Serine => CMP + H+ + Phosphatidylserine (ditetradec-7-enoyl, n-C14:1)  (cytosol)
   Genes: KEHDBFFF_03964

33. Phosphatidylserine decarboxylase (n-C14:1) (PSD141)
   H+ + Phosphatidylserine (ditetradec-7-enoyl, n-C14:1) => CO2 + Phosphatidylethanolamine (ditetradec-7-enoyl, n-C14:1)  (cytosol)
   Genes: KEHDBFFF_04264

34. Acylphosphatase (C14:1) (APH141)
   H2O + Tetradecanoyl-phosphate (n-C14:1) => 2 H+ + Phosphate + Tetradecenoate (n-C14:1)  (cytosol)
   Genes: KEHDBFFF_00685

35. 2-acyl-glycerophospho-ethanolamine acyltransferase (n-C14:1) (2AGPEAT141)
   2-Acyl-sn-glycero-3-phosphoethanolamine (n-C14:1) + ATP + Tetradecenoate (n-C14:1) => AMP + Phosphatidylethanolamine (ditetradec-7-enoyl, n-C14:1) + Diphosphate  (cytosol)
   Genes: KEHDBFFF_01615

36. 2-acyl-glycerophospho-glycerol acyltransferase (n-C14:1) (2AGPGAT141)
   2-Acyl-sn-glycero-3-phosphoglycerol (n-C14:1) + ATP + Tetradecenoate (n-C14:1) => AMP + Phosphatidylglycerol (ditetradec-7-enoyl, n-C14:1) + Diphosphate  (cytosol)
   Genes: KEHDBFFF_01615

37. Acyl-(acyl carrier protein):phosphate acyltransferase (C16:1) (ACPPAT161)
   H+ + Cis-hexadec-9-enoyl-[acyl-carrier protein] (n-C16:1) + Phosphate => Acyl carrier protein + Hexadecanoyl-phosphate (n-C16:1)  (cytosol)
   Genes: KEHDBFFF_03507 or (KEHDBFFF_00765 and KEHDBFFF_00769)

38. Acyl-phosphate:glycerol-3-phosphate acyltransferase (C16:1) (APG3PAT161)
   Glycerol 3-phosphate + Hexadecanoyl-phosphate (n-C16:1) => 1-hexadec-9-enoyl-sn-glycerol 3-phosphate + H+ + Phosphate  (cytosol)
   Genes: KEHDBFFF_02379

39. 1-hexadec-7-enoyl-sn-glycerol 3-phosphate O-acyltransferase (n-C16:1) (AGPAT161), EC 2.3.1.51
   1-hexadec-9-enoyl-sn-glycerol 3-phosphate + Cis-hexadec-9-enoyl-[acyl-carrier protein] (n-C16:1) => Acyl carrier protein + 1,2-dihexadec-9-enoyl-sn-glycerol 3-phosphate  (cytosol)
   Genes: KEHDBFFF_02425 or KEHDBFFF_04133

40. CDP-diacylglycerol synthetase (n-C16:1) (DASYN161), EC 2.7.7.41
   CTP + H+ + 1,2-dihexadec-9-enoyl-sn-glycerol 3-phosphate => CDP-1,2-dihexadec-9-enoylglycerol + Diphosphate  (cytosol)
   Genes: KEHDBFFF_04132 or KEHDBFFF_04599

41. CDP-Diacylglycerol pyrophostatase (n-C16:1) (CDAPPA161), EC 3.6.1.26
   CDP-1,2-dihexadec-9-enoylglycerol + H2O => CMP + 2 H+ + 1,2-dihexadec-9-enoyl-sn-glycerol 3-phosphate  (cytosol)
   Genes: KEHDBFFF_01312

42. Phosphatidate phosphatase (n-C16:1) (PAPA161)
   H2O + 1,2-dihexadec-9-enoyl-sn-glycerol 3-phosphate => 1,2-Diacyl-sn-glycerol (dihexadec-9-enoyl, n-C16:1) + Phosphate  (cytosol)
   Genes: KEHDBFFF_02755

43. Diacylglycerol kinase (n-C16:1) (DAGK161)
   1,2-Diacyl-sn-glycerol (dihexadec-9-enoyl, n-C16:1) + ATP => ADP + H+ + 1,2-dihexadec-9-enoyl-sn-glycerol 3-phosphate  (cytosol)
   Genes: KEHDBFFF_04161

44. Phosphatidylglycerol synthase (n-C16:1) (PGSA161), EC 2.7.8.5
   CDP-1,2-dihexadec-9-enoylglycerol + Glycerol 3-phosphate => CMP + H+ + Phosphatidylglycerophosphate (dihexadec-9-enoyl, n-C16:1)  (cytosol)
   Genes: KEHDBFFF_02134

45. Phosphatidylglycerol phosphate phosphatase (n-C16:1) (PGPP161), EC 3.1.3.27
   H2O + Phosphatidylglycerophosphate (dihexadec-9-enoyl, n-C16:1) => Phosphatidylglycerol (dihexadec-9-enoyl, n-C16:1) + Phosphate  (cytosol)
   Genes: KEHDBFFF_00093 or KEHDBFFF_02755

46. Phosphatidylserine syntase (n-C16:1) (PSSA161), EC 2.7.8.8
   CDP-1,2-dihexadec-9-enoylglycerol + L-Serine => CMP + H+ + Phosphatidylserine (dihexadec-9-enoyl, n-C16:1)  (cytosol)
   Genes: KEHDBFFF_03964

47. Phosphatidylserine decarboxylase (n-C16:1) (PSD161), EC 4.1.1.65
   H+ + Phosphatidylserine (dihexadec-9-enoyl, n-C16:1) => CO2 + Phosphatidylethanolamine (dihexadec-9enoyl, n-C16:1)  (cytosol)
   Genes: KEHDBFFF_04264

48. Acylphosphatase (C16:1) (APH161)
   H2O + Hexadecanoyl-phosphate (n-C16:1) => 2 H+ + Hexadecenoate (n-C16:1) + Phosphate  (cytosol)
   Genes: KEHDBFFF_00685

49. 2-acyl-glycerophospho-ethanolamine acyltransferase (n-C16:1) (2AGPEAT161)
   2-Acyl-sn-glycero-3-phosphoethanolamine (n-C16:1) + ATP + Hexadecenoate (n-C16:1) => AMP + Phosphatidylethanolamine (dihexadec-9enoyl, n-C16:1) + Diphosphate  (cytosol)
   Genes: KEHDBFFF_01615

50. 2-acyl-glycerophospho-glycerol acyltransferase (n-C16:1) (2AGPGAT161)
   2-Acyl-sn-glycero-3-phosphoglycerol (n-C16:1) + ATP + Hexadecenoate (n-C16:1) => AMP + Phosphatidylglycerol (dihexadec-9-enoyl, n-C16:1) + Diphosphate  (cytosol)
   Genes: KEHDBFFF_01615

51. Aldose reductase (acetol) (ALR4x)
   Acetol cytosol + H+ + NADH => (R)-Propane-1,2-diol + NAD+  (cytosol)
   Genes: KEHDBFFF_04462

52. Glycerophosphodiester phosphodiesterase (Glycerophosphocholine) (GPDDA1), EC 3.1.4.2, 3.1.4.46
   Sn-Glycero-3-phosphocholine + H2O => Choline + Glycerol 3-phosphate + H+  (cytosol)
   Genes: KEHDBFFF_01498 or KEHDBFFF_03070

53. Glycerol-3-phosphate acyltransferase (C12:0) (G3PAT120), EC 2.3.1.15
   Dodecanoyl-ACP (n-C12:0ACP) + Glycerol 3-phosphate => 1-dodecanoyl-sn-glycerol 3-phosphate + Acyl carrier protein  (cytosol)
   Genes: KEHDBFFF_04160 or (KEHDBFFF_00769 and KEHDBFFF_04160)

54. Glycerol-3-phosphate acyltransferase (C14:1) (G3PAT141), EC 2.3.1.15
   Glycerol 3-phosphate + Cis-tetradec-7-enoyl-[acyl-carrier protein] (n-C14:1) => 1-tetradec-7-enoyl-sn-glycerol 3-phosphate + Acyl carrier protein  (cytosol)
   Genes: KEHDBFFF_04160 or (KEHDBFFF_00769 and KEHDBFFF_04160)

55. Glycerol-3-phosphate acyltransferase (C16:1) (G3PAT161), EC 2.3.1.15
   Glycerol 3-phosphate + Cis-hexadec-9-enoyl-[acyl-carrier protein] (n-C16:1) => 1-hexadec-9-enoyl-sn-glycerol 3-phosphate + Acyl carrier protein  (cytosol)
   Genes: KEHDBFFF_04160 or (KEHDBFFF_00769 and KEHDBFFF_04160)

56. Glycerol 3 phosphate dehydrogenase  menaquinone 7 (G3PD4)
   Glycerol 3-phosphate + Menaquinone 7 => Dihydroxyacetone phosphate + Menaquinol 7  (cytosol)

57. Phosphatidylglycerol synthase (n-C14:0) (PGSA140)
   CDP-1,2-ditetradecanoylglycerol + Glycerol 3-phosphate => CMP + H+ + Phosphatidylglycerophosphate (ditetradecanoyl, n-C14:0)  (cytosol)
   Genes: KEHDBFFF_02134

58. Phosphatidylglycerol phosphate phosphatase (n-C14:0) (PGPP140)
   H2O + Phosphatidylglycerophosphate (ditetradecanoyl, n-C14:0) => Phosphatidylglycerol (ditetradecanoyl, n-C14:0) + Phosphate  (cytosol)
   Genes: KEHDBFFF_00093 or KEHDBFFF_02755

59. Phosphatidylglycerol synthase (n-C16:0) (PGSA160), EC 2.7.8.5
   CDP-1,2-dihexadecanoylglycerol + Glycerol 3-phosphate => CMP + H+ + Phosphatidylglycerophosphate (dihexadecanoyl, n-C16:0)  (cytosol)
   Genes: KEHDBFFF_02134

60. Phosphatidylglycerol phosphate phosphatase (n-C16:0) (PGPP160), EC 3.1.3.27
   H2O + Phosphatidylglycerophosphate (dihexadecanoyl, n-C16:0) => Phosphatidylglycerol (dihexadecanoyl, n-C16:0) + Phosphate  (cytosol)
   Genes: KEHDBFFF_00093 or KEHDBFFF_02755

61. Phosphatidylglycerol synthase (n-C18:0) (PGSA180), EC 2.7.8.5
   CDP-1,2-dioctadecanoylglycerol + Glycerol 3-phosphate => CMP + H+ + Phosphatidylglycerophosphate (dioctadecanoyl, n-C18:0)  (cytosol)
   Genes: KEHDBFFF_02134

62. Phosphatidylglycerol phosphate phosphatase (n-C18:0) (PGPP180), EC 3.1.3.27
   H2O + Phosphatidylglycerophosphate (dioctadecanoyl, n-C18:0) => Phosphatidylglycerol (dioctadecanoyl, n-C18:0) + Phosphate  (cytosol)
   Genes: KEHDBFFF_00093 or KEHDBFFF_02755

63. Phosphatidylglycerol synthase (n-C18:1) (PGSA181), EC 2.7.8.5
   CDP-1,2-dioctadec-11-enoylglycerol + Glycerol 3-phosphate => CMP + H+ + Phosphatidylglycerophosphate (dioctadec-11-enoyl, n-C18:1)  (cytosol)
   Genes: KEHDBFFF_02134

64. Phosphatidylglycerol phosphate phosphatase (n-C18:1) (PGPP181), EC 3.1.3.27
   H2O + Phosphatidylglycerophosphate (dioctadec-11-enoyl, n-C18:1) => Phosphatidylglycerol (dioctadec-11-enoyl, n-C18:1) + Phosphate  (cytosol)
   Genes: KEHDBFFF_00093 or KEHDBFFF_02755

65. Glycerophosphodiester phosphodiesterase (Glycerophosphocholine) (GPDDA1pp), EC 3.1.4.2, 3.1.4.46
   Sn-Glycero-3-phosphocholine + H2O => Choline + Glycerol 3-phosphate + H+  (periplasm)
   Genes: KEHDBFFF_03069 or KEHDBFFF_03070

66. Glycerophosphodiester phosphodiesterase (Glycerophosphoserine) (GPDDA3), EC 3.1.4.46
   Glycerophosphoserine + H2O => Glycerol 3-phosphate + H+ + L-Serine  (cytosol)
   Genes: KEHDBFFF_01498 or KEHDBFFF_03070

67. Glycerophosphodiester phosphodiesterase (Glycerophosphoserine) (GPDDA3pp), EC 3.1.4.46
   Glycerophosphoserine + H2O => Glycerol 3-phosphate + H+ + L-Serine  (periplasm)
   Genes: KEHDBFFF_03069 or KEHDBFFF_03070

68. Glycerophosphodiester phosphodiesterase (Glycerophosphoglycerol) (GPDDA4pp), EC 3.1.4.46
   Glycerophosphoglycerol + H2O => Glycerol 3-phosphate + Glycerol + H+  (periplasm)
   Genes: KEHDBFFF_03069 or KEHDBFFF_03070

69. Cardiolipin synthase (periplasmic, n-C12:0) (CLPNS120pp)
   2 Phosphatidylglycerol (didodecanoyl, n-C12:0) <=> Cardiolipin (tetradodecanoyl, n-C12:0) + Glycerol  (periplasm)
   Genes: KEHDBFFF_00511 or KEHDBFFF_02646

70. Cardiolipin hydrolase (periplasm, n-C12:0) (CLPNH120pp)
   Cardiolipin (tetradodecanoyl, n-C12:0) + H2O => H+ + 1,2-didodecanoyl-sn-glycerol 3-phosphate + Phosphatidylglycerol (didodecanoyl, n-C12:0)  (periplasm)

71. Phospholipase A1 (phosphatidate, n-C12:0) (periplasm) (PLIPA1A120pp), EC 3.1.1.32
   H2O + 1,2-didodecanoyl-sn-glycerol 3-phosphate => 2-dodecanoyl-sn-glycerol 3-phosphate + Dodecanoate (n-C12:0)  (periplasm)
   Genes: KEHDBFFF_04530

72. Phospholipase A1 (phosphatidylglycerol, n-C12:0) (periplasm) (PLIPA1G120pp)
   H2O + Phosphatidylglycerol (didodecanoyl, n-C12:0) => 2-Acyl-sn-glycero-3-phosphoglycerol (n-C12:0) + Dodecanoate (n-C12:0) + H+  (periplasm)
   Genes: KEHDBFFF_04530

73. Cardiolipin synthase (periplasmic, n-C14:0) (CLPNS140pp)
   2 Phosphatidylglycerol (ditetradecanoyl, n-C14:0) <=> Cardiolipin (tetratetradecanoyl, n-C14:0) + Glycerol  (periplasm)
   Genes: KEHDBFFF_00511 or KEHDBFFF_02646

74. Cardiolipin hydrolase (periplasm, n-C14:0) (CLPNH140pp)
   Cardiolipin (tetratetradecanoyl, n-C14:0) + H2O => H+ + 1,2-ditetradecanoyl-sn-glycerol 3-phosphate + Phosphatidylglycerol (ditetradecanoyl, n-C14:0)  (periplasm)

75. Phosphatidate phosphatase (periplasmic, n-C14:0) (PAPA140pp)
   H2O + 1,2-ditetradecanoyl-sn-glycerol 3-phosphate => 1,2-Diacyl-sn-glycerol (ditetradecanoyl, n-C14:0) + Phosphate  (periplasm)
   Genes: KEHDBFFF_02755

76. Phospholipase A1 (phosphatidylglycerol, n-C14:0) (periplasm) (PLIPA1G140pp)
   H2O + Phosphatidylglycerol (ditetradecanoyl, n-C14:0) => 2-Acyl-sn-glycero-3-phosphoglycerol (n-C14:0) + H+ + Tetradecanoate (n-C14:0)  (periplasm)
   Genes: KEHDBFFF_04530

77. Cardiolipin synthase (periplasmic, n-C14:1) (CLPNS141pp)
   2 Phosphatidylglycerol (ditetradec-7-enoyl, n-C14:1) <=> Cardiolipin (tetratetradec-7-enoyl, n-C14:1) + Glycerol  (periplasm)
   Genes: KEHDBFFF_00511 or KEHDBFFF_02646

78. Cardiolipin hydrolase (periplasm, n-C14:1) (CLPNH141pp)
   Cardiolipin (tetratetradec-7-enoyl, n-C14:1) + H2O => H+ + 1,2-ditetradec-7-enoyl-sn-glycerol 3-phosphate + Phosphatidylglycerol (ditetradec-7-enoyl, n-C14:1)  (periplasm)

79. Phospholipase A1 (phosphatidate, n-C14:1) (periplasm) (PLIPA1A141pp), EC 3.1.1.32
   H2O + 1,2-ditetradec-7-enoyl-sn-glycerol 3-phosphate => 2-tetradec-7-enoyl-sn-glycerol 3-phosphate + Tetradecenoate (n-C14:1)  (periplasm)
   Genes: KEHDBFFF_04530

80. Phospholipase A1 (phosphatidylglycerol, n-C14:1) (periplasm) (PLIPA1G141pp)
   H2O + Phosphatidylglycerol (ditetradec-7-enoyl, n-C14:1) => 2-Acyl-sn-glycero-3-phosphoglycerol (n-C14:1) + H+ + Tetradecenoate (n-C14:1)  (periplasm)
   Genes: KEHDBFFF_04530

81. Cardiolipin synthase (periplasmic, n-C16:0) (CLPNS160pp)
   2 Phosphatidylglycerol (dihexadecanoyl, n-C16:0) <=> Cardiolipin (tetrahexadecanoyl, n-C16:0) + Glycerol  (periplasm)
   Genes: KEHDBFFF_00511 or KEHDBFFF_02646

82. Cardiolipin hydrolase (periplasm, n-C16:0) (CLPNH160pp)
   Cardiolipin (tetrahexadecanoyl, n-C16:0) + H2O => H+ + 1,2-dihexadecanoyl-sn-glycerol 3-phosphate + Phosphatidylglycerol (dihexadecanoyl, n-C16:0)  (periplasm)

83. Phosphatidate phosphatase (periplasmic, n-C16:0) (PAPA160pp), EC 3.1.3.4
   H2O + 1,2-dihexadecanoyl-sn-glycerol 3-phosphate => 1,2-Diacyl-sn-glycerol (dihexadecanoyl, n-C16:0) + Phosphate  (periplasm)
   Genes: KEHDBFFF_02755

84. Phospholipase A1 (phosphatidylglycerol, n-C16:0) (periplasm) (PLIPA1G160pp)
   H2O + Phosphatidylglycerol (dihexadecanoyl, n-C16:0) => 2-Acyl-sn-glycero-3-phosphoglycerol (n-C16:0) + H+ + Hexadecanoate (n-C16:0)  (periplasm)
   Genes: KEHDBFFF_04530

85. Cardiolipin synthase (periplasmic, n-C16:1) (CLPNS161pp)
   2 Phosphatidylglycerol (dihexadec-9-enoyl, n-C16:1) <=> Cardiolipin (tetrahexadec-9-enoyl, n-C16:1) + Glycerol  (periplasm)
   Genes: KEHDBFFF_00511 or KEHDBFFF_02646

86. Cardiolipin hydrolase (periplasm, n-C16:1) (CLPNH161pp)
   Cardiolipin (tetrahexadec-9-enoyl, n-C16:1) + H2O => H+ + 1,2-dihexadec-9-enoyl-sn-glycerol 3-phosphate + Phosphatidylglycerol (dihexadec-9-enoyl, n-C16:1)  (periplasm)

87. Phospholipase A1 (phosphatidate, n-C16:1) (periplasm) (PLIPA1A161pp)
   H2O + 1,2-dihexadec-9-enoyl-sn-glycerol 3-phosphate => 2-hexadec-9-enoyl-sn-glycerol 3-phosphate + Hexadecenoate (n-C16:1)  (periplasm)
   Genes: KEHDBFFF_04530

88. Phospholipase A1 (phosphatidylglycerol, n-C16:1) (periplasm) (PLIPA1G161pp)
   H2O + Phosphatidylglycerol (dihexadec-9-enoyl, n-C16:1) => 2-Acyl-sn-glycero-3-phosphoglycerol (n-C16:1) + H+ + Hexadecenoate (n-C16:1)  (periplasm)
   Genes: KEHDBFFF_04530

89. Cardiolipin synthase (periplasmic, n-C18:0) (CLPNS180pp)
   2 Phosphatidylglycerol (dioctadecanoyl, n-C18:0) <=> Cardiolipin (tetraoctadecanoyl, n-C18:0) + Glycerol  (periplasm)
   Genes: KEHDBFFF_00511 or KEHDBFFF_02646

90. Cardiolipin hydrolase (periplasm, n-C18:0) (CLPNH180pp)
   Cardiolipin (tetraoctadecanoyl, n-C18:0) + H2O => H+ + 1,2-dioctadecanoyl-sn-glycerol 3-phosphate + Phosphatidylglycerol (dioctadecanoyl, n-C18:0)  (periplasm)

91. Phosphatidate phosphatase (periplasmic, n-C18:0) (PAPA180pp)
   H2O + 1,2-dioctadecanoyl-sn-glycerol 3-phosphate => 1,2-Diacyl-sn-glycerol (dioctadecanoyl, n-C18:0) + Phosphate  (periplasm)
   Genes: KEHDBFFF_02755

92. Phospholipase A1 (phosphatidylglycerol, n-C18:0) (periplasm) (PLIPA1G180pp)
   H2O + Phosphatidylglycerol (dioctadecanoyl, n-C18:0) => 2-Acyl-sn-glycero-3-phosphoglycerol (n-C18:0) + H+ + Octadecanoate (n-C18:0)  (periplasm)
   Genes: KEHDBFFF_04530

93. Cardiolipin synthase (periplasmic, n-C18:1) (CLPNS181pp)
   2 Phosphatidylglycerol (dioctadec-11-enoyl, n-C18:1) <=> Cardiolipin (tetraoctadec-11-enoyl, n-C18:1) + Glycerol  (periplasm)
   Genes: KEHDBFFF_00511 or KEHDBFFF_02646

94. Cardiolipin hydrolase (periplasm, n-C18:1) (CLPNH181pp)
   Cardiolipin (tetraoctadec-11-enoyl, n-C18:1) + H2O => H+ + 1,2-dioctadec-11-enoyl-sn-glycerol 3-phosphate + Phosphatidylglycerol (dioctadec-11-enoyl, n-C18:1)  (periplasm)

95. Phosphatidate phosphatase (periplasmic, n-C18:1) (PAPA181pp)
   H2O + 1,2-dioctadec-11-enoyl-sn-glycerol 3-phosphate => 1,2-Diacyl-sn-glycerol (dioctadec-11-enoyl, n-C18:1) + Phosphate  (periplasm)
   Genes: KEHDBFFF_02755

96. Phospholipase A1 (phosphatidylglycerol, n-C18:1) (periplasm) (PLIPA1G181pp)
   H2O + Phosphatidylglycerol (dioctadec-11-enoyl, n-C18:1) => 2-Acyl-sn-glycero-3-phosphoglycerol (n-C18:1) + H+ + Octadecenoate (n-C18:1)  (periplasm)
   Genes: KEHDBFFF_04530

97. Glycerophosphodiester phosphodiesterase (Glycerophosphoinositol) (GPDDA5), EC 3.1.4.44
   Sn-Glycero-3-phospho-1-inositol + H2O => Glycerol 3-phosphate + H+ + Myo-Inositol  (cytosol)
   Genes: KEHDBFFF_01498 or KEHDBFFF_03070

98. Glycerophosphodiester phosphodiesterase (Glycerophosphoinositol) (GPDDA5pp), EC 3.1.4.44
   Sn-Glycero-3-phospho-1-inositol + H2O => Glycerol 3-phosphate + H+ + Myo-Inositol  (periplasm)
   Genes: KEHDBFFF_03069 or KEHDBFFF_03070

99. Lysophospholipase L2 (2-acylglycerophosphotidate, n-C12:0) (LPLIPAL2A120), EC 3.1.1.5
   2-dodecanoyl-sn-glycerol 3-phosphate + H2O => Dodecanoate (n-C12:0) + Glycerol 3-phosphate + 2 H+  (cytosol)
   Genes: KEHDBFFF_04534

100. Lysophospholipase L2 (2-acylglycerophosphotidate, n-C14:1) (LPLIPAL2A141), EC 3.1.1.5
   2-tetradec-7-enoyl-sn-glycerol 3-phosphate + H2O => Glycerol 3-phosphate + 2 H+ + Tetradecenoate (n-C14:1)  (cytosol)
   Genes: KEHDBFFF_04534

101. Lysophospholipase L2 (2-acylglycerophosphotidate, n-C16:1) (LPLIPAL2A161)
   2-hexadec-9-enoyl-sn-glycerol 3-phosphate + H2O => Glycerol 3-phosphate + 2 H+ + Hexadecenoate (n-C16:1)  (cytosol)
   Genes: KEHDBFFF_04534

102. Lysophospholipase L2 (2-acylglycerophosphoethanolamine, n-C12:0) (LPLIPAL2E120)
   2-Acyl-sn-glycero-3-phosphoethanolamine (n-C12:0) + H2O => Dodecanoate (n-C12:0) + Sn-Glycero-3-phosphoethanolamine + H+  (cytosol)
   Genes: KEHDBFFF_04534

103. Glycerophosphodiester phosphodiesterase (Glycerophosphoethanolamine) (GPDDA2), EC 3.1.4.2, 3.1.4.46
   Sn-Glycero-3-phosphoethanolamine + H2O => Ethanolamine + Glycerol 3-phosphate + H+  (cytosol)
   Genes: KEHDBFFF_01498 or KEHDBFFF_03070

104. Lysophospholipase L2 (2-acylglycerophosphoethanolamine, n-C14:1) (LPLIPAL2E141)
   2-Acyl-sn-glycero-3-phosphoethanolamine (n-C14:1) + H2O => Sn-Glycero-3-phosphoethanolamine + H+ + Tetradecenoate (n-C14:1)  (cytosol)
   Genes: KEHDBFFF_04534

105. Lysophospholipase L2 (2-acylglycerophosphoethanolamine, n-C16:1) (LPLIPAL2E161)
   2-Acyl-sn-glycero-3-phosphoethanolamine (n-C16:1) + H2O => Sn-Glycero-3-phosphoethanolamine + H+ + Hexadecenoate (n-C16:1)  (cytosol)
   Genes: KEHDBFFF_04534

106. Lysophospholipase L2 (2-acylglycerophosphoglycerol, n-C12:0) (LPLIPAL2G120)
   2-Acyl-sn-glycero-3-phosphoglycerol (n-C12:0) + H2O => Dodecanoate (n-C12:0) + Glycerophosphoglycerol + H+  (cytosol)
   Genes: KEHDBFFF_04534

107. Glycerophosphodiester phosphodiesterase (Glycerophosphoglycerol) (GPDDA4), EC 3.1.4.46
   Glycerophosphoglycerol + H2O => Glycerol 3-phosphate + Glycerol + H+  (cytosol)
   Genes: KEHDBFFF_01498 or KEHDBFFF_03070

108. Lysophospholipase L2 (2-acylglycerophosphoglycerol, n-C14:1) (LPLIPAL2G141)
   2-Acyl-sn-glycero-3-phosphoglycerol (n-C14:1) + H2O => Glycerophosphoglycerol + H+ + Tetradecenoate (n-C14:1)  (cytosol)
   Genes: KEHDBFFF_04534

109. Lysophospholipase L2 (2-acylglycerophosphoglycerol, n-C16:1) (LPLIPAL2G161)
   2-Acyl-sn-glycero-3-phosphoglycerol (n-C16:1) + H2O => Glycerophosphoglycerol + H+ + Hexadecenoate (n-C16:1)  (cytosol)
   Genes: KEHDBFFF_04534

110. Phosphatidylglycerol phosphate phosphatase (periplasm, n-C14:0) (PGPP120pp), EC 3.1.3.27
   H2O + Phosphatidylglycerophosphate (didodecanoyl, n-C12:0) => Phosphatidylglycerol (didodecanoyl, n-C12:0) + Phosphate  (periplasm)
   Genes: KEHDBFFF_00093 or KEHDBFFF_02755

111. Phosphatidylglycerol phosphate phosphatase (periplasm, n-C14:0) (PGPP140pp)
   H2O + Phosphatidylglycerophosphate (ditetradecanoyl, n-C14:0) => Phosphatidylglycerol (ditetradecanoyl, n-C14:0) + Phosphate  (periplasm)
   Genes: KEHDBFFF_00093 or KEHDBFFF_02755

112. Phosphatidylglycerol phosphate phosphatase (periplasm, n-C14:1) (PGPP141pp)
   H2O + Phosphatidylglycerophosphate (ditetradec-7-enoyl, n-C14:1) => Phosphatidylglycerol (ditetradec-7-enoyl, n-C14:1) + Phosphate  (periplasm)
   Genes: KEHDBFFF_00093 or KEHDBFFF_02755

113. Phosphatidylglycerol phosphate phosphatase (periplasm, n-C16:0) (PGPP160pp), EC 3.1.3.27
   H2O + Phosphatidylglycerophosphate (dihexadecanoyl, n-C16:0) => Phosphatidylglycerol (dihexadecanoyl, n-C16:0) + Phosphate  (periplasm)
   Genes: KEHDBFFF_00093 or KEHDBFFF_02755

114. Phosphatidylglycerol phosphate phosphatase (periplasm, n-C16:1) (PGPP161pp), EC 3.1.3.27
   H2O + Phosphatidylglycerophosphate (dihexadec-9-enoyl, n-C16:1) => Phosphatidylglycerol (dihexadec-9-enoyl, n-C16:1) + Phosphate  (periplasm)
   Genes: KEHDBFFF_00093 or KEHDBFFF_02755

115. Phosphatidylglycerol phosphate phosphatase (periplasm, n-C18:0) (PGPP180pp), EC 3.1.3.27
   H2O + Phosphatidylglycerophosphate (dioctadecanoyl, n-C18:0) => Phosphatidylglycerol (dioctadecanoyl, n-C18:0) + Phosphate  (periplasm)
   Genes: KEHDBFFF_00093 or KEHDBFFF_02755

116. Phosphatidylglycerol phosphate phosphatase (periplasm, n-C18:1) (PGPP181pp), EC 3.1.3.27
   H2O + Phosphatidylglycerophosphate (dioctadec-11-enoyl, n-C18:1) => Phosphatidylglycerol (dioctadec-11-enoyl, n-C18:1) + Phosphate  (periplasm)
   Genes: KEHDBFFF_00093 or KEHDBFFF_02755

117. Phospholipase A1 (phosphatidylethanolamine, n-C12:0) (periplasm) (PLIPA1E120pp)
   H2O + Phosphatidylethanolamine (didodecanoyl, n-C12:0) => 2-Acyl-sn-glycero-3-phosphoethanolamine (n-C12:0) + Dodecanoate (n-C12:0) + H+  (periplasm)
   Genes: KEHDBFFF_04530

118. Phospholipase A1 (phosphatidylethanolamine, n-C14:0) (periplasm) (PLIPA1E140pp)
   H2O + Phosphatidylethanolamine (ditetradecanoyl, n-C14:0) => 2-Acyl-sn-glycero-3-phosphoethanolamine (n-C14:0) + H+ + Tetradecanoate (n-C14:0)  (periplasm)
   Genes: KEHDBFFF_04530

119. Phospholipase A1 (phosphatidylethanolamine, n-C14:1) (periplasm) (PLIPA1E141pp)
   H2O + Phosphatidylethanolamine (ditetradec-7-enoyl, n-C14:1) => 2-Acyl-sn-glycero-3-phosphoethanolamine (n-C14:1) + H+ + Tetradecenoate (n-C14:1)  (periplasm)
   Genes: KEHDBFFF_04530

120. Phospholipase A1 (phosphatidylethanolamine, n-C16:0) (periplasm) (PLIPA1E160pp), EC 3.1.1.32
   H2O + Phosphatidylethanolamine (dihexadecanoyl, n-C16:0) => 2-Acyl-sn-glycero-3-phosphoethanolamine (n-C16:0) + H+ + Hexadecanoate (n-C16:0)  (periplasm)
   Genes: KEHDBFFF_04530

121. Phospholipase A1 (phosphatidylethanolamine, n-C16:1) (periplasm) (PLIPA1E161pp)
   H2O + Phosphatidylethanolamine (dihexadec-9enoyl, n-C16:1) => 2-Acyl-sn-glycero-3-phosphoethanolamine (n-C16:1) + H+ + Hexadecenoate (n-C16:1)  (periplasm)
   Genes: KEHDBFFF_04530

122. Phospholipase A1 (phosphatidylethanolamine, n-C18:0) (periplasm) (PLIPA1E180pp), EC 3.1.1.32
   H2O + Phosphatidylethanolamine (dioctadecanoyl, n-C18:0) => 2-Acyl-sn-glycero-3-phosphoethanolamine (n-C18:0) + H+ + Octadecanoate (n-C18:0)  (periplasm)
   Genes: KEHDBFFF_04530

123. Phospholipase A1 (phosphatidylethanolamine, n-C18:1) (periplasm) (PLIPA1E181pp)
   H2O + Phosphatidylethanolamine (dioctadec-11-enoyl, n-C18:1) => 2-Acyl-sn-glycero-3-phosphoethanolamine (n-C18:1) + H+ + Octadecenoate (n-C18:1)  (periplasm)
   Genes: KEHDBFFF_04530

124. Phospholipase A2 (phosphatidylethanolamine, n-C12:0) (periplasm) (PLIPA2E120pp)
   H2O + Phosphatidylethanolamine (didodecanoyl, n-C12:0) => 1-Acyl-sn-glycero-3-phosphoethanolamine (n-C12:0) + Dodecanoate (n-C12:0) + H+  (periplasm)
   Genes: KEHDBFFF_04530

125. Lysophospholipase L1 (2-acylglycerophosphoethanolamine, n-C12:0) (periplasm) (LPLIPAL1E120pp)
   1-Acyl-sn-glycero-3-phosphoethanolamine (n-C12:0) + H2O => Dodecanoate (n-C12:0) + Sn-Glycero-3-phosphoethanolamine + H+  (periplasm)

126. Glycerophosphodiester phosphodiesterase (Glycerophosphoethanolamine) (GPDDA2pp), EC 3.1.4.2, 3.1.4.46
   Sn-Glycero-3-phosphoethanolamine + H2O => Ethanolamine + Glycerol 3-phosphate + H+  (periplasm)
   Genes: KEHDBFFF_03069 or KEHDBFFF_03070

127. CDP-Diacylglycerol pyrophostatase (n-C14:0) (CDAPPA140), EC 3.6.1.26
   CDP-1,2-ditetradecanoylglycerol + H2O => CMP + 2 H+ + 1,2-ditetradecanoyl-sn-glycerol 3-phosphate  (cytosol)
   Genes: KEHDBFFF_01312

128. CDP-diacylglycerol synthetase (n-C14:0) (DASYN140), EC 2.7.7.41
   CTP + H+ + 1,2-ditetradecanoyl-sn-glycerol 3-phosphate => CDP-1,2-ditetradecanoylglycerol + Diphosphate  (cytosol)
   Genes: KEHDBFFF_04132 or KEHDBFFF_04599

129. Phosphatidate phosphatase (n-C14:0) (PAPA140)
   H2O + 1,2-ditetradecanoyl-sn-glycerol 3-phosphate => 1,2-Diacyl-sn-glycerol (ditetradecanoyl, n-C14:0) + Phosphate  (cytosol)
   Genes: KEHDBFFF_02755

130. Diacylglycerol kinase (n-C14:0) (DAGK140)
   1,2-Diacyl-sn-glycerol (ditetradecanoyl, n-C14:0) + ATP => ADP + H+ + 1,2-ditetradecanoyl-sn-glycerol 3-phosphate  (cytosol)
   Genes: KEHDBFFF_04161

131. CDP-Diacylglycerol pyrophostatase (n-C16:0) (CDAPPA160), EC 3.6.1.26
   CDP-1,2-dihexadecanoylglycerol + H2O => CMP + 2 H+ + 1,2-dihexadecanoyl-sn-glycerol 3-phosphate  (cytosol)
   Genes: KEHDBFFF_01312

132. CDP-diacylglycerol synthetase (n-C16:0) (DASYN160), EC 2.7.7.41
   CTP + H+ + 1,2-dihexadecanoyl-sn-glycerol 3-phosphate => CDP-1,2-dihexadecanoylglycerol + Diphosphate  (cytosol)
   Genes: KEHDBFFF_04132 or KEHDBFFF_04599

133. Phosphatidate phosphatase (n-C16:0) (PAPA160), EC 3.1.3.4
   H2O + 1,2-dihexadecanoyl-sn-glycerol 3-phosphate => 1,2-Diacyl-sn-glycerol (dihexadecanoyl, n-C16:0) + Phosphate  (cytosol)
   Genes: KEHDBFFF_02755

134. Diacylglycerol kinase (n-C16:0) (DAGK160), EC 2.7.1.107
   1,2-Diacyl-sn-glycerol (dihexadecanoyl, n-C16:0) + ATP => ADP + H+ + 1,2-dihexadecanoyl-sn-glycerol 3-phosphate  (cytosol)
   Genes: KEHDBFFF_01941 or KEHDBFFF_04161

135. CDP-Diacylglycerol pyrophostatase (n-C18:0) (CDAPPA180), EC 3.6.1.26
   CDP-1,2-dioctadecanoylglycerol + H2O => CMP + 2 H+ + 1,2-dioctadecanoyl-sn-glycerol 3-phosphate  (cytosol)
   Genes: KEHDBFFF_01312

136. CDP-diacylglycerol synthetase (n-C18:0) (DASYN180), EC 2.7.7.41
   CTP + H+ + 1,2-dioctadecanoyl-sn-glycerol 3-phosphate => CDP-1,2-dioctadecanoylglycerol + Diphosphate  (cytosol)
   Genes: KEHDBFFF_04132 or KEHDBFFF_04599

137. Phosphatidate phosphatase (n-C18:0) (PAPA180)
   H2O + 1,2-dioctadecanoyl-sn-glycerol 3-phosphate => 1,2-Diacyl-sn-glycerol (dioctadecanoyl, n-C18:0) + Phosphate  (cytosol)
   Genes: KEHDBFFF_02755

138. Diacylglycerol kinase (n-C18:0) (DAGK180)
   1,2-Diacyl-sn-glycerol (dioctadecanoyl, n-C18:0) + ATP => ADP + H+ + 1,2-dioctadecanoyl-sn-glycerol 3-phosphate  (cytosol)
   Genes: KEHDBFFF_04161

139. CDP-Diacylglycerol pyrophostatase (n-C18:1) (CDAPPA181), EC 3.6.1.26
   CDP-1,2-dioctadec-11-enoylglycerol + H2O => CMP + 2 H+ + 1,2-dioctadec-11-enoyl-sn-glycerol 3-phosphate  (cytosol)
   Genes: KEHDBFFF_01312

140. CDP-diacylglycerol synthetase (n-C18:1) (DASYN181), EC 2.7.7.41
   CTP + H+ + 1,2-dioctadec-11-enoyl-sn-glycerol 3-phosphate => CDP-1,2-dioctadec-11-enoylglycerol + Diphosphate  (cytosol)
   Genes: KEHDBFFF_04132 or KEHDBFFF_04599

141. Phosphatidate phosphatase (n-C18:1) (PAPA181)
   H2O + 1,2-dioctadec-11-enoyl-sn-glycerol 3-phosphate => 1,2-Diacyl-sn-glycerol (dioctadec-11-enoyl, n-C18:1) + Phosphate  (cytosol)
   Genes: KEHDBFFF_02755

142. Diacylglycerol kinase (n-C18:1) (DAGK181)
   1,2-Diacyl-sn-glycerol (dioctadec-11-enoyl, n-C18:1) + ATP => ADP + H+ + 1,2-dioctadec-11-enoyl-sn-glycerol 3-phosphate  (cytosol)
   Genes: KEHDBFFF_04161

Genes: KEHDBFFF_01615, KEHDBFFF_03507, KEHDBFFF_00765, KEHDBFFF_00769, KEHDBFFF_02425, KEHDBFFF_04133, KEHDBFFF_04462, KEHDBFFF_02379, KEHDBFFF_00685, KEHDBFFF_01312, KEHDBFFF_00511, KEHDBFFF_02646, KEHDBFFF_04161, KEHDBFFF_01941, KEHDBFFF_04132, KEHDBFFF_04599, KEHDBFFF_04160, KEHDBFFF_01498, KEHDBFFF_03070, KEHDBFFF_03069, KEHDBFFF_04534, KEHDBFFF_02755, KEHDBFFF_00093, KEHDBFFF_02134, KEHDBFFF_04530, KEHDBFFF_04264, KEHDBFFF_03964